KBase model GCF_000014265.1, a genome-scale metabolic model of Trichodesmium erythraeum IMS101: subsystems with one or two reactions
The model file names no subsystems; reactions are grouped by the subsystem or pathway that their identifiers have in BiGG, VMH, KEGG or MetaCyc, so a group may be only a fragment of its pathway.

superpathway of (Kdo)2-lipid A biosynthesis
1. D-arabinose-5-phosphate aldose-ketose-isomerase, EC 5.3.1.13
   D-Arabinose5-phosphate ⇌ D-Ribulose5-phosphate  (cytosol)
   Genes: TERY_RS14875

(aminomethyl)phosphonate degradation
1. diphosphate phosphohydrolase, EC 3.6.1.1
   H2O + PPi → 2 Phosphate + H+  (cytosol)
   Genes: TERY_RS07030

Cysteine Metabolism
1. O3-acetyl-L-serine:thiosulfate 2-amino-2-carboxyethyltransferase (reducing, L-cysteine-forming), EC 2.5.1.47, 2.5.1.49
   H2S2O3 + O-Acetyl-L-serine + trdrd → Acetate + H+ + Sulfite + L-Cysteine + trdox  (cytosol)
   Genes: TERY_RS05770

Polycyclic aromatic hydrocarbon degradation
1. 1-hydroxy-2-naphthoate,NADH:oxygen oxidoreductase (2-hydroxylating, decarboxylating), EC 1.14.13.1, 1.14.13.135
   NADH + O2 + 2 H+ + 1-Hydroxy-2-naphthoate → H2O + NAD + CO2 + 1,2-Naphthalenediol  (cytosol)
   Genes: TERY_RS10310

Transport, Vacuolar
1. H2Ot5
   H2O [cytosol] → H2O [extracellular space]

Purine and Pyrimidine Biosynthesis
1. dihydroorotic acid (menaquinone-8), EC 1.3.3.1
   S-Dihydroorotate + Menaquinone 8 → Orotate + Menaquinol 8  (cytosol)
   Genes: TERY_RS09490

Cyanoamino acid metabolism
1. (5-Glutamyl)-peptide:amino-acid 5-glutamyltransferase, EC 2.3.2.2
   L-Glutamate + L-3-Cyanoalanine ⇌ H2O + gamma-Glutamyl-beta-cyanoalanine  (cytosol)
   Genes: TERY_RS12600 and TERY_RS04275

Tryptophan metabolism
1. L-Kynurenine,NADPH:oxygen oxidoreductase (3-hydroxylating), EC 1.14.13.9
   NADPH + O2 + H+ + L-Kynurenine → H2O + NADP + 3-Hydroxy-L-kynurenine  (cytosol)
   Genes: TERY_RS20570
2. L-tryptophan:oxygen 2,3-oxidoreductase (decyclizing), EC 1.13.11.11, 1.13.11.52
   O2 + L-Tryptophan → N-Formylkynurenine  (cytosol)
   Genes: TERY_RS19290

Phenylalanine metabolism
1. L-Phenylalanine:2-oxoglutarate aminotransferase, EC 2.6.1.1, 2.6.1.5, 2.6.1.57
   2-Oxoglutarate + L-Phenylalanine ⇌ L-Glutamate + Phenylpyruvate  (cytosol)
   Genes: TERY_RS16930 or TERY_RS22660
2. Phenylpyruvate:oxygen oxidoreductase (hydroxylating,decarboxylating), EC 1.13.11.27
   O2 + Phenylpyruvate → CO2 + 2-Hydroxyphenylacetate  (cytosol)
   Genes: TERY_RS20120

Butirosin and neomycin biosynthesis
1. FMNH2:NAD+ oxidoreductase, EC 1.5.1.-, 1.5.1.29, 1.5.1.39
   NADH + FMN + 2 H+ → NAD + FMNH2  (cytosol)
   Genes: TERY_RS15595

Teichoic acid biosynthesis
1. trans-hexaprenyltranstransferase, EC 2.5.1.-, 2.5.1.30
   Isopentenyldiphosphate + all-trans-Hexaprenyl diphosphate → PPi + H+ + all-trans-Heptaprenyl diphosphate  (cytosol)
   Genes: TERY_RS00670

superpathway of phospholipid biosynthesis I (bacteria)
1. acyl-CoA:sn-glycerol-3-phosphate 1-O-acyltransferase, EC 2.3.1.15
   Glycerol-3-phosphate + strcoa → CoA + 1-octadecanoyl-sn-glycerol 3-phosphate  (cytosol)
   Genes: TERY_RS08500 and TERY_RS14800 and TERY_RS14635

Peptidoglycan Metabolism
1. Undecaprenyl-diphospho-N-acetylmuramoyl-(N-acetylglucosamine)-, EC 6.3.1.2
   ATP + NH3 + Undecaprenyl-diphospho-N-acetylmuramoyl-(N-acetylglucosamine)-L-alanyl-D-glutamyl-L-lysyl-D-alanyl-D-alanine → ADP + Phosphate + H+ + Undecaprenyl-diphospho-N-acetylmuramoyl-(N-acetylglucosamine)-L-alanyl-D-glutaminyl-L-lysyl-D-alanyl-D-alanine  (cytosol)
   Genes: TERY_RS18430

Sulfur metabolism
1. AMP,sulfite:thioredoxin-disulfide oxidoreductase(adenosine-5'-phosphosulfate-forming), EC 1.8.4.10
   APS + trdrd → AMP + H+ + Sulfite + trdox  (cytosol)
   Genes: TERY_RS13625
2. adenosine 3',5'-bisphosphate,sulfite:oxidized-thioredoxin oxidoreductase (3'-phosphoadenosine-5'-phosphosulfate -forming), EC 1.8.4.8
   3-phosphoadenylylsulfate + trdrd → Adenosine 3-5-bisphosphate + H+ + Sulfite + trdox  (cytosol)
   Genes: TERY_RS13625

Pentose and glucuronate interconversions
1. UTP:alpha-D-glucose-1-phosphate uridylyltransferase, EC 2.7.7.9
   UTP + Glucose-1-phosphate ⇌ PPi + UDP-glucose  (cytosol)
   Genes: TERY_RS10005 and TERY_RS00970

Transport, periplasmatic
1. Uridine permease
   H+ [extracellular space] + Uridine [extracellular space] ⇌ H+ [cytosol] + Uridine [cytosol]
   Genes: TERY_RS01530

Galactose metabolism
1. ATP:D-tagatose-6-phosphate 1-phosphotransferase, EC 2.7.1.11, 2.7.1.144, 2.7.1.56
   ATP + D-Tagatose 6-phosphate ⇌ ADP + H+ + D-Tagatose 1,6-biphosphate  (cytosol)
   Genes: TERY_RS25600
2. UDPglucose 4-epimerase, EC 5.1.3.2
   UDP-glucose ⇌ UDP-galactose  (cytosol)
   Genes: TERY_RS20640 and TERY_RS10770

Lipoic acid metabolism
1. ATP:lipoate adenylyltransferase, EC 2.7.7.63
   ATP + Lipoate ⇌ PPi + Lipoyl-AMP  (cytosol)
   Genes: TERY_RS18415

superoxide radicals degradation
1. Superoxide:superoxide oxidoreductase, EC 1.15.1.1
   2 H+ + 2 O2- → O2 + H2O2  (cytosol)
   Genes: TERY_RS21900

superpathway of chorismate metabolism
1. GTP 7,8-8,9-dihydrolase, EC 3.5.4.16
   H2O + GTP → Formate + H+ + 7,8-Dihydroneopterin 3'-triphosphate  (cytosol)
   Genes: TERY_RS22305 and TERY_RS04510
2. 1,4-dihydroxy-2-naphthoate octaprenyltransferase, EC 2.5.1.74
   1-4-Dihydroxy-2-naphthoate + Farnesylfarnesylgeraniol → CO2 + PPi + 2-Demethylmenaquinol 8  (cytosol)

Citric Acid Cycle
1. fumarate reductase, EC 1.3.99.1
   Fumarate + Menaquinol 8 ⇌ Succinate + Menaquinone 8  (cytosol)
   Genes: TERY_RS11800 or (TERY_RS17875 and TERY_RS11800)
2. fumarate reductase, EC 1.3.99.1
   Fumarate + 2-Demethylmenaquinol 8 ⇌ Succinate + 2-Demethylmenaquinone 8  (cytosol)
   Genes: TERY_RS11800 or (TERY_RS17875 and TERY_RS11800)

Tyrosine metabolism
1. Tyramine:oxygen oxidoreductase(deaminating)(flavin-containing), EC 1.4.3.21, 1.4.3.4, 1.4.3.6
   H2O + O2 + Tyramine → NH3 + H2O2 + 4-Hydroxyphenylacetaldehyde  (cytosol)
   Genes: TERY_RS06420
2. rxn02883, EC 4.2.1.-
   2,4-Dihydroxyhept-2-enedioate → H2O + 2-Oxohept-3-enedioate  (cytosol)
   Genes: TERY_RS08150

Dioxin degradation
1. salicylate,NADH:oxygen oxidoreductase (1-hydroxylating, decarboxylating), EC 1.14.13.1
   NADH + O2 + 2 H+ + SALC → H2O + NAD + CO2 + Catechol  (cytosol)
   Genes: TERY_RS10310

Oxidoreduction of electron transfer metabolites
1. NADH dehydrogenase (ubiquinone-8 & 3.5 protons), EC 1.6.5.3
   NADH [cytosol] + 4.5 H+ [cytosol] + Ubiquinone-8 [cytosol] ⇌ NAD [cytosol] + 3.5 H+ [extracellular space] + Ubiquinol-8 [cytosol]
   Genes: TERY_RS03665 and TERY_RS16805 and TERY_RS16810 and TERY_RS23240 and TERY_RS16815

rubber biosynthesis
1. Farnesyl diphosphate:Isopentenyl diphosphate farnesyl cistransferase, EC 2.5.1.-
   Isopentenyldiphosphate + Farnesyldiphosphate → PPi + H+ + trans,trans,cis-Geranylgeranyl diphosphate  (cytosol)
   Genes: TERY_RS11615

Lipid A-core biosynthesis (E. coli K-12)
1. heptosyltransferase I (LPS core synthesis), EC 2.4.-.-
   3 H+ + kdo2-lipid a + ADP-L-glycero-D-manno-heptose → ADP + heptosyl-kdo2-lipidA  (cytosol)
2. heptosyltransferase II (LPS core synthesis), EC 2.-.-.-
   ADP-L-glycero-D-manno-heptose + heptosyl-kdo2-lipidA ⇌ ADP + heptosyl-heptosyl-kdo2-lipidA  (cytosol)
   Genes: TERY_RS02885

heterolactic fermentation
1. rxn11040, EC 1.1.1.343, 1.1.1.44
   NAD + 6-Phospho-D-gluconate ⇌ NADH + CO2 + D-Ribulose5-phosphate  (cytosol)
   Genes: TERY_RS08600

ATP biosynthesis
1. F(1)-ATPase, EC 3.6.3.14, 7.1.2.2
   ADP [cytosol] + Phosphate [cytosol] + 4 H+ [extracellular space] ⇌ H2O [cytosol] + ATP [cytosol] + 3 H+ [cytosol]
   Genes: TERY_RS10425 and TERY_RS10460 and TERY_RS16255 and TERY_RS16250 and TERY_RS10430 and TERY_RS10435

adenosylcobalamin biosynthesis II (aerobic)
1. S-adenosyl-L-methionine:uroporphyrinogen-III C-methyltransferase, EC 2.1.1.107
   S-Adenosyl-L-methionine + UroporphyrinogenIII ⇌ S-Adenosyl-homocysteine + H+ + Precorrin 1  (cytosol)
   Genes: TERY_RS05490 and TERY_RS15915
2. S-adenosyl-L-methionine:precorrin-1 C-methyltransferase, EC 2.1.1.107
   S-Adenosyl-L-methionine + Precorrin 1 ⇌ S-Adenosyl-homocysteine + Precorrin 2  (cytosol)
   Genes: TERY_RS05490 and TERY_RS15915

D-Alanine metabolism
1. alanine racemase, EC 5.1.1.1
   L-Alanine ⇌ D-Alanine  (cytosol)
   Genes: TERY_RS07340
2. D-AlanineD-Alanine ligase (ADP-forming), EC 6.3.2.4
   ATP + 2 D-Alanine → ADP + Phosphate + H+ + Ala-Ala  (cytosol)

Butanoate metabolism
1. Acetoacetate:CoA ligase (AMP-forming), EC 6.2.1.16
   ATP + CoA + Acetoacetate → PPi + AMP + H+ + Acetoacetyl-CoA  (cytosol)
   Genes: TERY_RS09990 and TERY_RS15250 and TERY_RS09310 and TERY_RS08575 and TERY_RS25685

aerobic respiration I (cytochrome c)
1. dihydronicotinamide adenine dinucleotide-coenzyme Q reductase, EC 1.6.5.2, 1.6.5.3, 1.6.5.9
   NADH + H+ + Ubiquinone-8 → NAD + Ubiquinol-8  (cytosol)
   Genes: TERY_RS09780 and TERY_RS17575 and TERY_RS19680
2. fumarate reductase complex (i.e. FRD, involved in anaerobic respiration, repressed in aerobic respiration), EC 1.3.5.1, 1.3.99.1
   Succinate + Ubiquinone-8 ⇌ Fumarate + Ubiquinol-8  (cytosol)
   Genes: TERY_RS11800 or (TERY_RS17875 and TERY_RS11800)

ophiobolin F biosynthesis
1. geranylgeranyl-diphosphate:isopentenyl-diphosphate transtransferase, EC 2.5.1.81
   Isopentenyldiphosphate + Geranylgeranyl diphosphate → PPi + H+ + pendp  (cytosol)
   Genes: TERY_RS00670

enterobacterial common antigen biosynthesis
1. UDP-N-acetyl-D-glucosamine:undecaprenyl-phosphate N-acetyl-D-glucosamine phosphotransferase, EC 2.7.8.33
   UDP-N-acetylglucosamine + Undecaprenylphosphate ⇌ UMP + Undecaprenyl diphospho N-acetyl-glucosamine  (cytosol)
   Genes: TERY_RS12730

Quinone Biosynthesis
1. PPTT, EC 2.5.1.-, 2.5.1.33
   Isopentenyldiphosphate + pendp → PPi + H+ + all-trans-Hexaprenyl diphosphate  (cytosol)
   Genes: TERY_RS00670

Selenocompound metabolism
1. ATP:selenide, water phosphotransferase, EC 2.7.9.3
   H2O + ATP + Selenide ⇌ Phosphate + AMP + 2 H+ + Selenophosphate  (cytosol)
   Genes: TERY_RS23105

Benzoate degradation
1. 4-Carboxymuconolactone carboxy-lyase, EC 4.1.1.44
   H+ + 4-Carboxymuconolactone → CO2 + 3-oxoadipate-enol-lactone  (cytosol)
   Genes: TERY_RS24230

long-chain fatty acid activation
1. acyl-coenzyme A ligase, EC 6.2.1.3
   ATP + CoA + ocdca → PPi + AMP + H+ + strcoa  (cytosol)
   Genes: TERY_RS09990 and TERY_RS15250 and TERY_RS09310 and TERY_RS08575 and TERY_RS25685
2. acyl-coenzyme A ligase, EC 6.2.1.3
   ATP + CoA + Myristic acid → PPi + AMP + H+ + Myristoyl-CoA  (cytosol)
   Genes: TERY_RS09990 and TERY_RS15250 and TERY_RS09310 and TERY_RS08575 and TERY_RS25685

Taurine and hypotaurine metabolism
1. Taurine, 2-oxoglutarate:O2 oxidoreductase (sulfite-forming), EC 1.14.11.17
   O2 + 2-Oxoglutarate + Taurine → CO2 + Succinate + Sulfite + Aminoacetaldehyde  (cytosol)
   Genes: TERY_RS14900

Biotin metabolism
1. 7,8-Diaminononanoate:carbon-dioxide cyclo-ligase, EC 6.3.3.3
   ATP + CO2 + 7-8-Diaminononanoate → ADP + Phosphate + 3 H+ + Dethiobiotin  (cytosol)
   Genes: TERY_RS08635
2. 6-Carboxyhexanoyl-CoA:L-alanine C-carboxyhexanoyltransferase (decarboxylating), EC 2.3.1.47
   L-Alanine + H+ + Pimeloyl-CoA → CoA + CO2 + 8-Amino-7-oxononanoate  (cytosol)
   Genes: TERY_RS01625

Carbon fixation pathways in prokaryotes
1. Succinate:(acceptor) oxidoreductase, EC 1.3.99.1
   Fumarate + FADH2 → FAD + Succinate + H+  (cytosol)
   Genes: TERY_RS17875 and TERY_RS11800

Channel-type facilitator
1. potassium transport out via proton antiport, EC 2.A.37.-.-
   H+ [extracellular space] + K+ [cytosol] ⇌ H+ [cytosol] + K+ [extracellular space]
   Genes: TERY_RS18660 or TERY_RS18655

Nucleotide Metabolism
1. adenylate kinase (Inorganic triphosphate)
   AMP + Triphosphate ⇌ ADP + PPi  (cytosol)
   Genes: TERY_RS14365

Aminobenzoate degradation
1. 4-Nitrophenyl phosphate phosphohydrolase, EC 3.1.3.1, 3.1.3.2, 3.1.3.41
   H2O + 4-Nitrophenyl phosphate → Phosphate + PNP  (cytosol)
   Genes: TERY_RS15410 and TERY_RS11040 and TERY_RS28800 and TERY_RS25145 and TERY_RS24980 and TERY_RS20170 and TERY_RS16635 and TERY_RS01805 and TERY_RS17590 and TERY_RS09635 and TERY_RS09325 and TERY_RS18640

superpathway of histidine, purine, and pyrimidine biosynthesis
1. (S)-dihydroorotate:quinone oxidoreductase, EC 1.3.3.1, 1.3.5.2
   S-Dihydroorotate + Ubiquinone-8 → Orotate + Ubiquinol-8  (cytosol)
   Genes: TERY_RS09490

Transport, Outer Membrane Porin
1. Potassium uptake, EC 1.A.1.-.-
   K+ [extracellular space] ⇌ K+ [cytosol]
   Genes: TERY_RS03840 and TERY_RS10020 and TERY_RS00945 and TERY_RS21525 and TERY_RS10815

sedoheptulose bisphosphate bypass
1. ATP:Sedoheptulose 7-phosphate 1-phosphotransferase, EC 2.7.1.11
   ATP + Sedoheptulose7-phosphate ⇌ ADP + H+ + Sedoheptulose 1,7-bisphosphate  (cytosol)
   Genes: TERY_RS25600

pentose phosphate pathway (oxidative branch) I
1. D-glucose-6-phosphate:NADP+ 1-oxidoreductase, EC 1.1.1.363, 1.1.1.49
   NADP + D-glucose-6-phosphate ⇌ NADPH + H+ + 6-phospho-D-glucono-1-5-lactone  (cytosol)
   Genes: TERY_RS03250

Fatty acid activation
1. fatty-acid--CoA ligase (octadecenoate)
   ATP + CoA + octadecenoate → PPi + AMP + Octadecenoyl-CoA  (cytosol)
   Genes: TERY_RS09990 and TERY_RS15250 and TERY_RS09310 and TERY_RS08575 and TERY_RS25685

Lipids
1. b-ketoacyl synthetase (n-C14:0)
   12 NADPH + Acetyl-CoA + 17 H+ + 6 Malonyl-CoA → 5 H2O + 12 NADP + 7 CoA + 6 CO2 + Myristic acid  (cytosol)

L-leucine degradation I
1. 4-methyl-2-oxopentanoate:NAD+ oxidoreductase (CoA-mehtylpropanoylating), EC 1.2.1.25
   NAD + CoA + 4MOP → NADH + CO2 + Isovaleryl-CoA  (cytosol)

L-isoleucine degradation I
1. (S)-3-methyl-2-oxopentanoate:NAD+ 2-oxidoreductase (CoA-methylbutanoylating), EC 1.2.1.-, 1.2.1.25
   NAD + CoA + 3MOP → NADH + CO2 + 2-Methylbutyryl-CoA  (cytosol)

Fatty acid synthesis
1. Fatty acid biosynthesis (n-C18:0)
   16 NADPH + 15 H+ + Acetoacetyl-ACP + 7 Malonyl-acyl-carrierprotein- → 8 H2O + 16 NADP + 7 CO2 + 7 ACP + Octadecanoyl-ACP  (cytosol)

Valine, leucine, and isoleucine metabolism
1. 3-isopropylmalate dehydrogenase
   NAD + 2-Isopropylmalate → NADH + CO2 + 4MOP  (cytosol)

L-lysine biosynthesis I
1. L-Aspartate-4-semialdehyde hydro-lyase (adding pyruvate and cyclizing), EC 4.2.1.52
   Pyruvate + L-Aspartate4-semialdehyde → 2 H2O + H+ + Dihydrodipicolinate  (cytosol)